A KEGG organism pathway
Organism: Corynebacterium ihumii (Prokaryotes > Bacteria > Actinomycetota > Corynebacterium)
The steps and any description are KEGG's general ones. This genome's genes are matched to them by orthology.

[Reaction sequence 1]
1) Pyruvate => (S)-2-Acetolactate. (S)-2-Acetolactate + CO2 <=> 2 Pyruvate (R00226, EC 2.2.1.6). Catalysed by acetolactate synthase I/II/III large subunit: ilvB (CIHUM_04930); acetolactate synthase I/III small subunit: ilvH (CIHUM_04935).
2) (S)-2-Acetolactate <=> 3-Hydroxy-3-methyl-2-oxobutanoic acid (R05071, EC 1.1.1.86). Catalysed by ketol-acid reductoisomerase: ilvC (CIHUM_04940).
3) 3-Hydroxy-3-methyl-2-oxobutanoic acid => (R)-2,3-Dihydroxy-3-methylbutanoate. (R)-2,3-Dihydroxy-3-methylbutanoate + NADP+ <=> 3-Hydroxy-3-methyl-2-oxobutanoic acid + NADPH + H+ (R04440, EC 1.1.1.86). Catalysed by ketol-acid reductoisomerase: ilvC.
  Alternative to steps 2-3: (S)-2-Acetolactate => (R)-2,3-Dihydroxy-3-methylbutanoate. (R)-2,3-Dihydroxy-3-methylbutanoate + NADP+ <=> (S)-2-Acetolactate + NADPH + H+ (R04439, EC 1.1.1.86). Catalysed by ketol-acid reductoisomerase: ilvC.
4) (R)-2,3-Dihydroxy-3-methylbutanoate => 3-Methyl-2-oxobutanoic acid. (R)-2,3-Dihydroxy-3-methylbutanoate <=> 3-Methyl-2-oxobutanoic acid + H2O (R04441, EC 4.2.1.9). Catalysed by dihydroxy-acid dehydratase: ilvD (CIHUM_04920).
5) 3-Methyl-2-oxobutanoic acid <=> L-Valine. L-Valine + 2-Oxoglutarate <=> 3-Methyl-2-oxobutanoic acid + L-Glutamate (R01214, EC 2.6.1.42). Catalysed by branched-chain amino acid aminotransferase: ilvE (CIHUM_07610).
6) New starting compound: 2-Oxobutanoate => (S)-2-Aceto-2-hydroxybutanoate. Pyruvate + 2-Oxobutanoate <=> (S)-2-Aceto-2-hydroxybutanoate + CO2 (R08648, EC 2.2.1.6). Catalysed by acetolactate synthase I/II/III large subunit: ilvB; acetolactate synthase I/III small subunit: ilvH.
7) (S)-2-Aceto-2-hydroxybutanoate <=> (R)-3-Hydroxy-3-methyl-2-oxopentanoate (R05069, EC 1.1.1.86). Catalysed by ketol-acid reductoisomerase: ilvC.
8) (R)-3-Hydroxy-3-methyl-2-oxopentanoate => (R)-2,3-Dihydroxy-3-methylpentanoate. (R)-2,3-Dihydroxy-3-methylpentanoate + NADP+ <=> (R)-3-Hydroxy-3-methyl-2-oxopentanoate + NADPH + H+ (R05068, EC 1.1.1.86). Catalysed by ketol-acid reductoisomerase: ilvC.
9) (R)-2,3-Dihydroxy-3-methylpentanoate => (S)-3-Methyl-2-oxopentanoic acid. (R)-2,3-Dihydroxy-3-methylpentanoate <=> (S)-3-Methyl-2-oxopentanoic acid + H2O (R05070, EC 4.2.1.9). Catalysed by dihydroxy-acid dehydratase: ilvD.
10) (S)-3-Methyl-2-oxopentanoic acid <=> L-Isoleucine. L-Isoleucine + 2-Oxoglutarate <=> (S)-3-Methyl-2-oxopentanoic acid + L-Glutamate (R02199, EC 2.6.1.42). Catalysed by branched-chain amino acid aminotransferase: ilvE.

[Reaction sequence 2]
1) L-Aspartate => 4-Phospho-L-aspartate. ATP + L-Aspartate <=> ADP + 4-Phospho-L-aspartate (R00480, EC 2.7.2.4). Catalysed by aspartate kinase: lysC (CIHUM_00645).
2) 4-Phospho-L-aspartate => L-Aspartate 4-semialdehyde. L-Aspartate 4-semialdehyde + Orthophosphate + NADP+ <=> 4-Phospho-L-aspartate + NADPH + H+ (R02291, EC 1.2.1.11). Catalysed by aspartate-semialdehyde dehydrogenase: asd (CIHUM_00650).
3) L-Aspartate 4-semialdehyde => (2S,4S)-4-Hydroxy-2,3,4,5-tetrahydrodipicolinate. L-Aspartate 4-semialdehyde + Pyruvate <=> (2S,4S)-4-Hydroxy-2,3,4,5-tetrahydrodipicolinate + H2O (R10147, EC 4.3.3.7). Catalysed by 4-hydroxy-tetrahydrodipicolinate synthase: dapA (CIHUM_06785).
4) (2S,4S)-4-Hydroxy-2,3,4,5-tetrahydrodipicolinate => 2,3,4,5-Tetrahydrodipicolinate. 2,3,4,5-Tetrahydrodipicolinate + NAD+ + H2O <=> (2S,4S)-4-Hydroxy-2,3,4,5-tetrahydrodipicolinate + NADH + H+ (R04198, EC 1.17.1.8). Catalysed by 4-hydroxy-tetrahydrodipicolinate reductase: dapB (CIHUM_06795). Alternatively: 2,3,4,5-Tetrahydrodipicolinate + NADP+ + H2O <=> (2S,4S)-4-Hydroxy-2,3,4,5-tetrahydrodipicolinate + NADPH + H+ (R04199, EC 1.17.1.8). Catalysed by 4-hydroxy-tetrahydrodipicolinate reductase: dapB.
5) 2,3,4,5-Tetrahydrodipicolinate => N-Succinyl-2-L-amino-6-oxoheptanedioate. Succinyl-CoA + 2,3,4,5-Tetrahydrodipicolinate + H2O <=> CoA + N-Succinyl-2-L-amino-6-oxoheptanedioate (R04365, EC 2.3.1.117). Catalysed by 2,3,4,5-tetrahydropyridine-2,6-dicarboxylate N-succinyltransferase: dapD1 (CIHUM_04360), dapD2 (CIHUM_04375).
6) N-Succinyl-2-L-amino-6-oxoheptanedioate => N-Succinyl-LL-2,6-diaminoheptanedioate. N-Succinyl-LL-2,6-diaminoheptanedioate + 2-Oxoglutarate <=> N-Succinyl-2-L-amino-6-oxoheptanedioate + L-Glutamate (R04475, EC 2.6.1.17). Catalysed by acetylornithine/N-succinyldiaminopimelate aminotransferase: argD (CIHUM_05330).
7) N-Succinyl-LL-2,6-diaminoheptanedioate => LL-2,6-Diaminoheptanedioate. N-Succinyl-LL-2,6-diaminoheptanedioate + H2O <=> Succinate + LL-2,6-Diaminoheptanedioate (R02734, EC 3.5.1.18). Catalysed by succinyl-diaminopimelate desuccinylase: dapE2 (CIHUM_04380).
8) LL-2,6-Diaminoheptanedioate <=> meso-2,6-Diaminoheptanedioate (R02735, EC 5.1.1.7). Catalysed by diaminopimelate epimerase: dapF (CIHUM_06655).
9) meso-2,6-Diaminoheptanedioate => L-Lysine. meso-2,6-Diaminoheptanedioate <=> L-Lysine + CO2 (R00451, EC 4.1.1.20). Catalysed by diaminopimelate decarboxylase: lysA (CIHUM_04640).

[Reaction sequence 3 (genes listed for only part of it)]
1) L-Aspartate => 4-Phospho-L-aspartate. Reaction R00480 (lysC), as in step 1 of reaction sequence 2.
2) 4-Phospho-L-aspartate => L-Aspartate 4-semialdehyde. Reaction R02291 (asd), as in step 2 of reaction sequence 2.
3) L-Aspartate 4-semialdehyde => L-Homoserine. L-Homoserine + NAD+ <=> L-Aspartate 4-semialdehyde + NADH + H+ (R01773, EC 1.1.1.3). Catalysed by homoserine dehydrogenase: hom (CIHUM_04645). Alternatively: L-Homoserine + NADP+ <=> L-Aspartate 4-semialdehyde + NADPH + H+ (R01775, EC 1.1.1.3). Catalysed by homoserine dehydrogenase: hom.
4) L-Homoserine => O-Succinyl-L-homoserine. Succinyl-CoA + L-Homoserine <=> CoA + O-Succinyl-L-homoserine (R01777, EC 2.3.1.46). Catalysed by homoserine O-acetyltransferase/O-succinyltransferase: metX (CIHUM_02385).
5) O-Succinyl-L-homoserine => L-Cystathionine. O-Succinyl-L-homoserine + L-Cysteine <=> L-Cystathionine + Succinate (R03260, EC 2.5.1.48). Catalysed by cystathionine gamma-synthase: metB (CIHUM_08720).
6) From the product of step 3: L-Homoserine => O-Phospho-L-homoserine. ATP + L-Homoserine <=> ADP + O-Phospho-L-homoserine (R01771, EC 2.7.1.39). Catalysed by homoserine kinase: thrB (CIHUM_04650).
7) O-Phospho-L-homoserine => L-Cystathionine. Reaction R13363. No gene is listed for this step.
8) L-Cystathionine => L-Homocysteine. L-Cystathionine + H2O <=> L-Homocysteine + Ammonia + Pyruvate (R01286, EC 4.4.1.13). Catalysed by cysteine-S-conjugate beta-lyase: patB (CIHUM_08300).
9) L-Homocysteine => L-Methionine. 5-Methyltetrahydropteroyltri-L-glutamate + L-Homocysteine <=> Tetrahydropteroyltri-L-glutamate + L-Methionine (R04405, EC 2.1.1.14). Catalysed by 5-methyltetrahydropteroyltriglutamate--homocysteine methyltransferase: metE (CIHUM_00135).

[Reaction sequence 4]
1) Glycerone phosphate <=> D-Glyceraldehyde 3-phosphate. D-Glyceraldehyde 3-phosphate <=> Glycerone phosphate (R01015, EC 5.3.1.1). Catalysed by triosephosphate isomerase (TIM): tpiA (CIHUM_06020).
2) D-Glyceraldehyde 3-phosphate <=> 3-Phospho-D-glyceroyl phosphate. D-Glyceraldehyde 3-phosphate + Orthophosphate + NAD+ <=> 3-Phospho-D-glyceroyl phosphate + NADH + H+ (R01061, EC 1.2.1.12). Catalysed by glyceraldehyde 3-phosphate dehydrogenase (phosphorylating): gap1 (CIHUM_03740), gap2 (CIHUM_06030).
3) 3-Phospho-D-glyceroyl phosphate <=> 3-Phospho-D-glycerate. ATP + 3-Phospho-D-glycerate <=> ADP + 3-Phospho-D-glyceroyl phosphate (R01512, EC 2.7.2.3). Catalysed by phosphoglycerate kinase: pgk (CIHUM_06025).
4) 3-Phospho-D-glycerate <=> 2-Phospho-D-glycerate. 2-Phospho-D-glycerate <=> 3-Phospho-D-glycerate (R01518, EC 5.4.2.11). Catalysed by 2,3-bisphosphoglycerate-dependent phosphoglycerate mutase: gpmA (CIHUM_01335).
5) 2-Phospho-D-glycerate <=> Phosphoenolpyruvate. 2-Phospho-D-glycerate <=> Phosphoenolpyruvate + H2O (R00658, EC 4.2.1.11). Catalysed by enolase 1/2/3: eno (CIHUM_08065).
6) Phosphoenolpyruvate => Pyruvate. ATP + Pyruvate <=> ADP + Phosphoenolpyruvate (R00200, EC 2.7.1.40). Catalysed by pyruvate kinase: pyk (CIHUM_07210).

[Reaction sequence 5]
1) L-Glutamate => N-Acetyl-L-glutamate. Acetyl-CoA + L-Glutamate <=> CoA + N-Acetyl-L-glutamate (R00259, EC 2.3.1.1). Catalysed by glutamate N-acetyltransferase / amino-acid N-acetyltransferase: argJ (CIHUM_05320); N-acetylglutamate synthase: CIHUM_09625.
2) N-Acetyl-L-glutamate => N-Acetyl-L-glutamate 5-phosphate. ATP + N-Acetyl-L-glutamate <=> ADP + N-Acetyl-L-glutamate 5-phosphate (R02649, EC 2.7.2.8). Catalysed by acetylglutamate kinase: argB (CIHUM_05325).
3) N-Acetyl-L-glutamate 5-phosphate => N-Acetyl-L-glutamate 5-semialdehyde. N-Acetyl-L-glutamate 5-semialdehyde + Orthophosphate + NADP+ <=> N-Acetyl-L-glutamate 5-phosphate + NADPH + H+ (R03443, EC 1.2.1.38). Catalysed by N-acetyl-gamma-glutamyl-phosphate reductase: argC (CIHUM_05315).
4) N-Acetyl-L-glutamate 5-semialdehyde => N-Acetylornithine. N-Acetylornithine + 2-Oxoglutarate <=> N-Acetyl-L-glutamate 5-semialdehyde + L-Glutamate (R02283, EC 2.6.1.11). Catalysed by acetylornithine/N-succinyldiaminopimelate aminotransferase: argD.
5) N-Acetylornithine => L-Ornithine. N-Acetylornithine + L-Glutamate <=> L-Ornithine + N-Acetyl-L-glutamate (R02282, EC 2.3.1.35). Catalysed by glutamate N-acetyltransferase / amino-acid N-acetyltransferase: argJ.

[Reaction sequence 6]
1) D-Fructose 6-phosphate + D-Glyceraldehyde 3-phosphate <=> D-Erythrose 4-phosphate + D-Xylulose 5-phosphate (R01067, EC 2.2.1.1). Catalysed by transketolase: tkt (CIHUM_05990).
2) D-Erythrose 4-phosphate + D-Fructose 6-phosphate <=> Sedoheptulose 7-phosphate + D-Glyceraldehyde 3-phosphate. Sedoheptulose 7-phosphate + D-Glyceraldehyde 3-phosphate <=> D-Erythrose 4-phosphate + D-Fructose 6-phosphate (R08575, EC 2.2.1.2). Catalysed by transaldolase: tal (CIHUM_05995).
3) Sedoheptulose 7-phosphate + D-Glyceraldehyde 3-phosphate <=> D-Ribose 5-phosphate + D-Xylulose 5-phosphate (R01641, EC 2.2.1.1). Catalysed by transketolase: tkt.
4) D-Xylulose 5-phosphate <=> D-Ribulose 5-phosphate. D-Ribulose 5-phosphate <=> D-Xylulose 5-phosphate (R01529, EC 5.1.3.1). Catalysed by ribulose-phosphate 3-epimerase: rpe (CIHUM_06080).
5) D-Ribulose 5-phosphate <=> D-Ribose 5-phosphate. D-Ribose 5-phosphate <=> D-Ribulose 5-phosphate (R01056, EC 5.3.1.6). Catalysed by ribose 5-phosphate isomerase B: rpiB (CIHUM_08705).

[Reaction sequence 7]
1) Oxaloacetate + Acetyl-CoA => Citrate. Citrate + CoA <=> Acetyl-CoA + H2O + Oxaloacetate (R00351, EC 2.3.3.1). Catalysed by citrate synthase: gltA1 (CIHUM_03315).
2) Citrate => Isocitrate. Citrate <=> cis-Aconitate + H2O (R01325, EC 4.2.1.3). Catalysed by aconitate hydratase A / 2-methylisocitrate dehydratase: acn (CIHUM_05865). Then: Isocitrate <=> cis-Aconitate + H2O (R01900, EC 4.2.1.3). Catalysed by aconitate hydratase A / 2-methylisocitrate dehydratase: acn. Alternatively: Citrate <=> Isocitrate (R01324, EC 4.2.1.3). Catalysed by aconitate hydratase A / 2-methylisocitrate dehydratase: acn.
3) Isocitrate => 2-Oxoglutarate. Isocitrate + NADP+ <=> Oxalosuccinate + NADPH + H+ (R01899, EC 1.1.1.42). Catalysed by isocitrate dehydrogenase: icd (CIHUM_02400). Then: Oxalosuccinate <=> 2-Oxoglutarate + CO2 (R00268, EC 1.1.1.42). Catalysed by isocitrate dehydrogenase: icd. Alternatively: Isocitrate + NADP+ <=> 2-Oxoglutarate + CO2 + NADPH + H+ (R00267, EC 1.1.1.42). Catalysed by isocitrate dehydrogenase: icd.

[Reaction sequence 8]
1) Carbamoyl phosphate + L-Ornithine => L-Citrulline. Carbamoyl phosphate + L-Ornithine <=> Orthophosphate + L-Citrulline (R01398, EC 2.1.3.3). Catalysed by ornithine carbamoyltransferase: argF (CIHUM_05335).
2) L-Citrulline + L-Aspartate => N-(L-Arginino)succinate. ATP + L-Citrulline + L-Aspartate <=> AMP + Diphosphate + N-(L-Arginino)succinate (R01954, EC 6.3.4.5). Catalysed by argininosuccinate synthase: argG (CIHUM_05345).
3) N-(L-Arginino)succinate => L-Arginine + Fumarate. N-(L-Arginino)succinate <=> Fumarate + L-Arginine (R01086, EC 4.3.2.1). Catalysed by argininosuccinate lyase: argH (CIHUM_05350).

[Reaction sequence 9]
1) L-Serine => O-Acetyl-L-serine. L-Serine + Acetyl-CoA <=> O-Acetyl-L-serine + CoA (R00586, EC 2.3.1.30). Catalysed by serine O-acetyltransferase: cysE (CIHUM_09050).
2) O-Acetyl-L-serine + Hydrogen sulfide => L-Cysteine. O-Acetyl-L-serine + Hydrogen sulfide <=> L-Cysteine + Acetate (R00897, EC 2.5.1.47). Catalysed by cysteine synthase: cysK1 (CIHUM_09045).

[Reaction sequence 10 (genes listed for only part of it)]
1) Phosphoenolpyruvate + D-Erythrose 4-phosphate => 2-Dehydro-3-deoxy-D-arabino-heptonate 7-phosphate. Phosphoenolpyruvate + D-Erythrose 4-phosphate + H2O <=> 2-Dehydro-3-deoxy-D-arabino-heptonate 7-phosphate + Orthophosphate (R01826, EC 2.5.1.54). Catalysed by 3-deoxy-7-phosphoheptulonate synthase: aroG (CIHUM_07515).
2) 2-Dehydro-3-deoxy-D-arabino-heptonate 7-phosphate => 3-Dehydroquinate. 2-Dehydro-3-deoxy-D-arabino-heptonate 7-phosphate <=> 3-Dehydroquinate + Orthophosphate (R03083, EC 4.2.3.4). Catalysed by 3-dehydroquinate synthase: aroB (CIHUM_06215).
3) 3-Dehydroquinate => 3-Dehydroshikimate. 3-Dehydroquinate <=> 3-Dehydroshikimate + H2O (R03084, EC 4.2.1.10). Catalysed by 3-dehydroquinate dehydratase II: aroQ (CIHUM_06210).
4) 3-Dehydroshikimate => Shikimate. Reaction R02413. No gene is listed for this step.
5) Shikimate => Shikimate 3-phosphate. ATP + Shikimate <=> ADP + Shikimate 3-phosphate (R02412, EC 2.7.1.71). Catalysed by shikimate kinase: aroK (CIHUM_06220).
6) Shikimate 3-phosphate => 5-O-(1-Carboxyvinyl)-3-phosphoshikimate. Phosphoenolpyruvate + Shikimate 3-phosphate <=> Orthophosphate + 5-O-(1-Carboxyvinyl)-3-phosphoshikimate (R03460, EC 2.5.1.19). Catalysed by 3-phosphoshikimate 1-carboxyvinyltransferase: aroA (CIHUM_02795).
7) 5-O-(1-Carboxyvinyl)-3-phosphoshikimate => Chorismate. 5-O-(1-Carboxyvinyl)-3-phosphoshikimate <=> Chorismate + Orthophosphate (R01714, EC 4.2.3.5). Catalysed by chorismate synthase: aroC (CIHUM_06225).

[Reaction sequence 11 (genes listed for only part of it)]
1) Chorismate => Anthranilate. Reaction R00985 or R00986. No gene is listed for this step.
2) Anthranilate => N-(5-Phospho-D-ribosyl)anthranilate. N-(5-Phospho-D-ribosyl)anthranilate + Diphosphate <=> Anthranilate + 5-Phospho-alpha-D-ribose 1-diphosphate (R01073, EC 2.4.2.18). Catalysed by anthranilate phosphoribosyltransferase: trpD (CIHUM_10855).
3) N-(5-Phospho-D-ribosyl)anthranilate <=> 1-(2-Carboxyphenylamino)-1-deoxy-D-ribulose 5-phosphate (R03509, EC 5.3.1.24). Catalysed by indole-3-glycerol phosphate synthase / phosphoribosylanthranilate isomerase: trpC2 (CIHUM_10860).
4) 1-(2-Carboxyphenylamino)-1-deoxy-D-ribulose 5-phosphate => Indoleglycerol phosphate. 1-(2-Carboxyphenylamino)-1-deoxy-D-ribulose 5-phosphate <=> Indoleglycerol phosphate + CO2 + H2O (R03508, EC 4.1.1.48). Catalysed by indole-3-glycerol phosphate synthase: trpC1 (CIHUM_07220); indole-3-glycerol phosphate synthase / phosphoribosylanthranilate isomerase: trpC2.
5) Indoleglycerol phosphate => L-Tryptophan. L-Serine + Indoleglycerol phosphate <=> L-Tryptophan + D-Glyceraldehyde 3-phosphate + H2O (R02722, EC 4.2.1.20). Catalysed by tryptophan synthase alpha chain: trpA (CIHUM_10870); tryptophan synthase beta chain: trpB (CIHUM_10865).

[Reaction sequence 12]
1) Chorismate <=> Prephenate (R01715, EC 5.4.99.5). Catalysed by chorismate mutase: CIHUM_03425.
2) Prephenate => Phenylpyruvate. Prephenate <=> Phenylpyruvate + H2O + CO2 (R01373, EC 4.2.1.51). Catalysed by prephenate dehydratase: pheA (CIHUM_10240).
3) Phenylpyruvate => L-Phenylalanine. L-Phenylalanine + 2-Oxoglutarate <=> Phenylpyruvate + L-Glutamate (R00694, EC 2.6.1.9). Catalysed by histidinol-phosphate aminotransferase: pat (CIHUM_03880).

[Reaction sequence 13]
1) Chorismate => Prephenate. Reaction R01715 (CIHUM_03425), as in step 1 of reaction sequence 12.
2) Prephenate => 3-(4-Hydroxyphenyl)pyruvate. Prephenate + NAD+ <=> 3-(4-Hydroxyphenyl)pyruvate + CO2 + NADH + H+ (R01728, EC 1.3.1.12). Catalysed by prephenate dehydrogenase: CIHUM_00515.
3) 3-(4-Hydroxyphenyl)pyruvate => L-Tyrosine. L-Tyrosine + 2-Oxoglutarate <=> 3-(4-Hydroxyphenyl)pyruvate + L-Glutamate (R00734, EC 2.6.1.9). Catalysed by histidinol-phosphate aminotransferase: pat.

[Reaction sequence 14 (genes listed for only part of it)]
1) Pyruvate => (R)-2-Methylmalate. Reaction R07399. No gene is listed for this step.
2) (R)-2-Methylmalate => 2-Methylmaleate. (R)-2-Methylmalate <=> 2-Methylmaleate + H2O (R03896, EC 4.2.1.35). Catalysed by 3-isopropylmalate/(R)-2-methylmalate dehydratase large subunit: leuC (CIHUM_05075); 3-isopropylmalate/(R)-2-methylmalate dehydratase small subunit: leuD2 (CIHUM_05085).
3) 2-Methylmaleate => D-erythro-3-Methylmalate. 2-Methylmaleate + H2O <=> D-erythro-3-Methylmalate (R03898, EC 4.2.1.35). Catalysed by 3-isopropylmalate/(R)-2-methylmalate dehydratase large subunit: leuC; 3-isopropylmalate/(R)-2-methylmalate dehydratase small subunit: leuD2.
4) D-erythro-3-Methylmalate => 2-Oxobutanoate. 2-Oxobutanoate + CO2 + NADH + H+ <=> D-erythro-3-Methylmalate + NAD+ (R00994, EC 1.1.1.85). Catalysed by 3-isopropylmalate dehydrogenase: leuB (CIHUM_04965).

[Reaction sequence 15 (genes listed for only part of it)]
1) L-Methionine => S-Adenosyl-L-methionine. Orthophosphate + Diphosphate + S-Adenosyl-L-methionine <=> ATP + L-Methionine + H2O (R00177, EC 2.5.1.6). Catalysed by S-adenosylmethionine synthetase: metK (CIHUM_06120).
2) S-Adenosyl-L-methionine => S-Adenosyl-L-homocysteine. Reaction R10404. No gene is listed for this step.
3) S-Adenosyl-L-homocysteine => S-Ribosyl-L-homocysteine. S-Adenosyl-L-homocysteine + H2O <=> S-Ribosyl-L-homocysteine + Adenine (R00194, EC 3.2.2.9). Catalysed by adenosylhomocysteine nucleosidase: mtnN (CIHUM_09855).
4) S-Ribosyl-L-homocysteine => L-Homocysteine. S-Ribosyl-L-homocysteine <=> (S)-4,5-Dihydroxypentane-2,3-dione + L-Homocysteine (R01291, EC 4.4.1.21). Catalysed by S-ribosylhomocysteine lyase: luxS (CIHUM_03975).
5) L-Homocysteine => L-Cystathionine. Reaction R10305. No gene is listed for this step.
6) L-Cystathionine => L-Cysteine. Reaction R01001. No gene is listed for this step.

[Reaction sequence 16 (genes listed for only part of it)]
1) D-Ribulose 5-phosphate + Formaldehyde <=> D-arabino-Hex-3-ulose 6-phosphate. Reaction R05338. No gene is listed for this step.
2) D-arabino-Hex-3-ulose 6-phosphate <=> D-Fructose 6-phosphate. Reaction R05339. No gene is listed for this step.
3) D-Fructose 6-phosphate <=> D-Fructose 1,6-bisphosphate. ATP + D-Fructose 6-phosphate <=> ADP + D-Fructose 1,6-bisphosphate (R00756, EC 2.7.1.11). Catalysed by ATP-dependent phosphofructokinase / diphosphate-dependent phosphofructokinase: pfkA (CIHUM_04880).
4) D-Fructose 1,6-bisphosphate <=> D-Glyceraldehyde 3-phosphate. D-Fructose 1,6-bisphosphate <=> Glycerone phosphate + D-Glyceraldehyde 3-phosphate (R01068, EC 4.1.2.13). Catalysed by fructose-bisphosphate aldolase, class II: fba (CIHUM_09725).

[Reaction sequence 17 (genes listed for only part of it)]
1) L-Glutamate => L-Glutamyl 5-phosphate. ATP + L-Glutamate <=> ADP + L-Glutamyl 5-phosphate (R00239, EC 2.7.2.11). Catalysed by glutamate 5-kinase: proB (CIHUM_08525).
2) L-Glutamyl 5-phosphate => L-Glutamate 5-semialdehyde. Reaction R03313. No gene is listed for this step.
3) L-Glutamate 5-semialdehyde => (S)-1-Pyrroline-5-carboxylate. L-Glutamate 5-semialdehyde <=> (S)-1-Pyrroline-5-carboxylate + H2O (R03314). Non-enzymatic.
4) (S)-1-Pyrroline-5-carboxylate => L-Proline. L-Proline + NADP+ <=> (S)-1-Pyrroline-5-carboxylate + NADPH + H+ (R01251, EC 1.5.1.2). Catalysed by pyrroline-5-carboxylate reductase: proC (CIHUM_01365).

[Further reactions]
  L-Threonine => 2-Oxobutanoate. L-Threonine <=> 2-Oxobutanoate + Ammonia (R00996, EC 4.3.1.19). Catalysed by threonine dehydratase: ilvA (CIHUM_07305).
  O-Phospho-L-homoserine => L-Threonine. O-Phospho-L-homoserine + H2O <=> L-Threonine + Orthophosphate (R01466, EC 4.2.3.1). Catalysed by threonine synthase: thrC (CIHUM_07720).
  L-Arogenate => L-Phenylalanine. L-Arogenate <=> L-Phenylalanine + H2O + CO2 (R00691, EC 4.2.1.51). Catalysed by prephenate dehydratase: pheA.
  D-Ribose 5-phosphate => 5-Phospho-alpha-D-ribose 1-diphosphate. ATP + D-Ribose 5-phosphate <=> AMP + 5-Phospho-alpha-D-ribose 1-diphosphate (R01049, EC 2.7.6.1). Catalysed by ribose-phosphate pyrophosphokinase: prs (CIHUM_03895).
  N-(5'-Phospho-D-1'-ribulosylformimino)-5-amino-1-(5''-phospho-D-ribosyl)-4-imidazolecarboxamide => D-erythro-1-(Imidazol-4-yl)glycerol 3-phosphate. N-(5'-Phospho-D-1'-ribulosylformimino)-5-amino-1-(5''-phospho-D-ribosyl)-4-imidazolecarboxamide + L-Glutamine <=> D-erythro-1-(Imidazol-4-yl)glycerol 3-phosphate + 1-(5'-Phosphoribosyl)-5-amino-4-imidazolecarboxamide + L-Glutamate (R04558, EC 4.3.2.10). Catalysed by imidazole glycerol-phosphate synthase subunit HisH: hisH (CIHUM_07235).
  3-(Imidazol-4-yl)-2-oxopropyl phosphate => L-Histidinol phosphate. L-Histidinol phosphate + 2-Oxoglutarate <=> 3-(Imidazol-4-yl)-2-oxopropyl phosphate + L-Glutamate (R03243, EC 2.6.1.9). Catalysed by histidinol-phosphate aminotransferase: pat.
  Pyruvate => Oxaloacetate. ATP + Pyruvate + HCO3- <=> ADP + Orthophosphate + Oxaloacetate (R00344, EC 6.4.1.1). Catalysed by pyruvate carboxylase: cfiB (CIHUM_02550).
  3-Methyl-2-oxobutanoic acid => alpha-Isopropylmalate. alpha-Isopropylmalate + CoA <=> Acetyl-CoA + 3-Methyl-2-oxobutanoic acid + H2O (R01213, EC 2.3.3.13). Catalysed by 2-isopropylmalate synthase: leuA (CIHUM_00635).
  alpha-Isopropylmalate => (2R,3S)-3-Isopropylmalate. (2R,3S)-3-Isopropylmalate <=> alpha-Isopropylmalate (R10170, EC 4.2.1.33). Catalysed by 3-isopropylmalate/(R)-2-methylmalate dehydratase large subunit: leuC; 3-isopropylmalate/(R)-2-methylmalate dehydratase small subunit: leuD2.
  (2R,3S)-3-Isopropylmalate => 4-Methyl-2-oxopentanoate. (2R,3S)-3-Isopropylmalate + NAD+ <=> 4-Methyl-2-oxopentanoate + CO2 + NADH + H+ (R10052, EC 1.1.1.85). Catalysed by 3-isopropylmalate dehydrogenase: leuB.
  L-Aspartate => L-Asparagine. ATP + L-Aspartate + L-Glutamine + H2O <=> AMP + Diphosphate + L-Asparagine + L-Glutamate (R00578, EC 6.3.5.4). Catalysed by asparagine synthase (glutamine-hydrolysing): asnB (CIHUM_07585).
  L-Glutamate => L-Glutamine. ATP + L-Glutamate + Ammonia <=> ADP + Orthophosphate + L-Glutamine (R00253, EC 6.3.1.2). Catalysed by glutamine synthetase: glnA1 (CIHUM_07675), glnA2 (CIHUM_07735).
  Glycine <=> L-Serine. 5,10-Methylenetetrahydrofolate + Glycine + H2O <=> Tetrahydrofolate + L-Serine (R00945, EC 2.1.2.1). Catalysed by glycine hydroxymethyltransferase: glyA1 (CIHUM_04025).
  L-Serine => Pyruvate. L-Serine <=> Pyruvate + Ammonia (R00220, EC 4.3.1.17, 4.3.1.19). Catalysed by L-serine dehydratase: sdaB (CIHUM_06280); threonine dehydratase: ilvA.
  2-Oxoglutarate <=> L-Glutamate. L-Alanine + 2-Oxoglutarate <=> Pyruvate + L-Glutamate (R00258, EC 2.6.1.2). Catalysed by alanine-synthesizing transaminase: alaA (CIHUM_09935).
  (S)-1-Pyrroline-5-carboxylate => L-Proline. L-Proline + NAD+ <=> (S)-1-Pyrroline-5-carboxylate + NADH + H+ (R01248, EC 1.5.1.2). Catalysed by pyrroline-5-carboxylate reductase: proC.
  O-Phospho-L-serine => L-Cysteine. O-Phospho-L-serine + Hydrogen sulfide <=> L-Cysteine + Orthophosphate (R07274, EC 2.5.1.47). Catalysed by cysteine synthase: cysK1.
  L-Leucine <=> 4-Methyl-2-oxopentanoate. L-Leucine + 2-Oxoglutarate <=> 4-Methyl-2-oxopentanoate + L-Glutamate (R01090, EC 2.6.1.42). Catalysed by branched-chain amino acid aminotransferase: ilvE.

The pathway described above: Biosynthesis of amino acids - Corynebacterium ihumii
KEGG pathway cihu01230
Class: Pathway map

[Modules complete in this genome]
  Valine/isoleucine biosynthesis, pyruvate => valine / 2-oxobutanoate => isoleucine (M00019)
  Cysteine biosynthesis, serine => cysteine (M00021)
  Ornithine biosynthesis, glutamate => ornithine (M00028)
  Citrate cycle, first carbon oxidation, oxaloacetate => 2-oxoglutarate (M00010)
  Glycolysis, core module involving three-carbon compounds (M00002)
  PRPP biosynthesis, ribose-5P => PRPP (M00005)
  Pentose phosphate pathway, non-oxidative phase, fructose-6P => ribose-5P (M00007)
  Lysine biosynthesis, succinyl-DAP pathway, aspartate => lysine (M00016)
  Methionine biosynthesis, aspartate => homoserine => methionine (M00017)
  Threonine biosynthesis, aspartate => homoserine => threonine (M00018)
  Isoleucine biosynthesis, threonine => 2-oxobutanoate => isoleucine (M00570)
  Leucine biosynthesis, 2-oxoisovalerate => 2-oxoisocaproate (M00432)
  Arginine biosynthesis, ornithine => arginine (M00844)
